A KEGG organism pathway
Organism: Corynebacterium pseudotuberculosis 267 (Prokaryotes > Bacteria > Actinomycetota > Corynebacterium)
Projected from a reference pathway through KEGG orthologs, so not all of it need apply to this organism.

Interactions and regulation (reference wiring, genes placed by orthology):
beta-Lactam antibiotics inhibits ftsI.
beta-Lactam antibiotics indirectly activates oppA3 group (oppA3, oppB3, oppC3, oppD2).
oppA3 group indirectly activates nagA.

Genes:
nagA (Cp267_2008): Beta-N-acetylglucosaminidase [K01207; EC 3.2.1.52]
oppA3 (Cp267_0793): Oligopeptide-binding protein oppA [K15580]
oppB3 (Cp267_0794): Oligopeptide transport system permease protein oppB [K15581]
oppC3 (Cp267_0795): Oligopeptide transport system permease protein oppC [K15582]
oppD2 (Cp267_0796): Oligopeptide transport ATP-binding protein OppD [K10823, K15583]
ftsI (Cp267_1457): Penicillin-binding protein [K03587; EC 3.4.16.4]

Name of this pathway: beta-Lactam resistance - Corynebacterium pseudotuberculosis 267
KEGG pathway cor01501
Class: Human Diseases > Drug resistance: antimicrobial
